SRR9222439.asm1 (Gibbons-Lab/2021_microbiome_course_data): Exchange and demand reactions
Organism: an organism or community that the file does not name
240 reactions.

Boundary reactions, cytosol, leaves the system: P-Cresol; S-Adenosyl-4-methylthio-2-oxobutanoate; Siroheme.
Boundary reactions, extracellular space, both ways: 1,3-Propanediol; 1,5-Diaminopentane; 2,3-diaminopropionate; 2,5-diketo-D-gluconate; 2-Dehydro-D-gluconate; N 2 methyl 3 5 dinitrophenyl 4 methyl 3 5 dinitroaniline; 2-Phosphoglycolate; N N bis 3 5 dinitrotolyl amine; 4-Aminobutanoate; 4-aminobenzoyl-glutamate; 4-Amino-5-hydroxymethyl-2-methylpyrimidine; 4-Hydroxy-benzyl alcohol; Trans 4 Hydroxy L proline; 5'-deoxyribose; 5-Methylcytosine; L-alanine-L-glutamate; 3 Hydroxy 4 acetylthiobutanoic acid; 3 Hydroxy 6acetylthiohexanoic acid; 3 hydroxydecanoic acid; 3 Hydroxydodecanoic 6 en acid; 3 hydroxyheptanoic acid; 3 Hydroxyphenylbutanoic acid; 3 Hydroxy 10 phenyldecanoic acid; 3 Hydroxy 7 phenylheptanoic acid; 3 Hydroxy 6 phenylhexanoic acid; 3 hydroxy 5Z tetradecenic acid; 4-aminobenzoate-glutamate; Acetoacetate; Acetaldehyde; N-Acetyl-D-glucosamine; N-Acetylneuraminate; R Acetoin; Adenine; Agmatine; Ala L asp L; Ala L glu L; Ala-L-Thr-L; D-Alanine; L-Alanine; Ala-Gln; Ala-His; Ala-Leu; L-alanylglycine; L alaninylhistidine; L alaninylleucine; L alaninylthreonine; L alaninyltryptophan; D-Allose; N-Acetyl-D-glucosamine(anhydrous)N-Acetylmuramic acid; L-Arabinose; Arbutin 6-phosphate; Arbutin; L-Arginine; L-Asparagine; L-Aspartate; Biotin; Butyrate (n-C4:0); Calcium; Cellulose (n=4 repeating units); Cellobiose; Cys Gly; Choline; Trans-Cinnamate; Citrate; Chloride; Carboxymycobactin T (R=8 carbon, final carbon is carboxyl group); CO2; Carbon monoxide; Co2+; 4-Cresol; L-Carnitine; Crotonobetaine; Copper; D-Cysteine; L-Cysteine; Decanoate (n-C10:0); Deoxycytidine; Deoxyribose; Enterochelin; Flavin adenine dinucleotide oxidized; Formaldehyde; Iron(III) chelated carboxymycobactin T (R=8 carbon, final carbon is carboxyl group); Fe2+; Iron (Fe3+); Fe(III)dicitrate; Ferrypyoverdine P putida KT2440 specific; Fe-enterobactin; Folate; N-Formimidoyl-L-glutamate; D-Fructose; L-fuculose; Fumarate; D-Galactose; Galactitol; D-Glucosamine; Glycolaldehyde; D-Glucose; D-Glucarate; D-Glucuronate; L-Glutamine; L-Glutamate; Gly asn L; Gly asp L; Gly-Cys; Glycine; Gly-Gln; Gly glu L; Gly-Leu; Gly-Met; Gly-Phe; Gly pro L C7H12N2O3; Gly-Tyr; Glycine betaine; Glycerol 3-phosphate; Glycolate; L glycinylglutamine; L glycinylglutamate; Glycylglycine; Glycine-glycine-glutamine tripeptide; L Glycinylmethionine; Glycylphenylalanine; L glycinylserine; Reduced glutathione; Guanine; Hydrogen; H2O; Hydrogen sulfide; H+; Hydroxylamine; Bicarbonate; Hexanesulfonate; L-Histidine; L histidinylglycine; L histidinylhistidine; Hexanoate (n-C6:0); Hypoxanthine; Isobutanol; L-Isoleucine; Indole 3 acetate; Indole; Myo-Inositol; Isocaproate; Iron bound extracellular staphyloferrin A; Iron bound extracellular staphyloferrin B; Potassium; Lactose; L-Leucine; Leucylleucine; L-Lysine; Lysine-glutamine-glycine tripeptide.
Boundary reactions, extracellular space, both ways: 4-methylphenol; M-Xylene; D-Malate; L-Malate; Maltose; Maltoheptaose; Maltohexaose; D-Mannose 1-phosphate; D-Mannose; Methanol; Met L ala L C8H16N2O3S; D-Methionine; L-Methionine; L-methionine-R-sulfoxide; L-Methionine Sulfoxide; Magnesium; Manganese; D-Mannitol; Molybdate; Methanesulfonate; Nitrogen; Ammonium; NMN; Nitrate; Nitric oxide; O2; Octanoate (n-C8:0); L Ornithine; Ornithine; P-methyltoluene; Phenylacetaldehyde; Phenylethyl alcohol; Phenethylamine; Pentanesulfonate; L-Phenylalanine; Protoheme; Phosphate; Pimelate; (R)-Pantothenate; Propionate (n-C3:0); Propanoyl phosphate; Phosphonate; Diphosphate; L-Proline; L-Prolinylglycine; Proline-histidine-glutamine tripeptide; Pentanoate; Putrescine; Pyoverdine P putida specific; D-Ribose; Riboflavin C17H20N4O6; L-Rhamnose; Sulfur; Salmochelin-S4; Salmochelin-S4-Fe-III; D-Sorbitol; D-Serine; L-Serine; Serine-glutamine-glycine tripeptide; Siroheme; Sulfite; Sulfate; Spermidine; Staphyloferrin A; Staphyloferrin B; Succinate; Sucrose; L-tartrate; Taurine; Thiamin; L-Threonine; Thymine; 2 4 6 Trinitrotoluene; Toluene; Alpha,alpha'-Trehalose 6-phosphate; Trehalose; L-Tryptophan; Thiosulfate; L-Tyrosine; Undecaprenyl diphosphate; Undecaprenyl phosphate; Uracil; Urea; L-Valine; Xanthine; D-Xylose; Zinc.